tutorialUniversalDb (SBRG/MetPath): Nucleotide Salvage Pathway
Organism: Escherichia coli str. K-12 substr. MG1655
140 reactions and 78 genes.

reaction | equation | compartment | EC | gene rule | PMID
23PDE2pp: 2',3'-cyclic-nucleotide phosphodiesterase (UMP) (periplasm) | 2',3'-Cyclic UMP + H2O -> 3'-UMP + H+ | periplasm | 3.1.4.16 | cpdB [b4213] | -
3NTD2pp: 3'-nucleotidase (UMP) (periplasm) | 3'-UMP + H2O -> Phosphate + Uridine | periplasm | 3.1.3.6 | cpdB [b4213] | -
23PDE4pp: 2',3'-cyclic-nucleotide phosphodiesterase (CMP) (periplasm) | 2',3'-Cyclic CMP + H2O -> 3'-cmp + H+ | periplasm | 3.1.4.16 | cpdB [b4213] | -
3NTD4pp: 3'-nucleotidase (CMP) (periplasm) | 3'-cmp + H2O -> Cytidine + Phosphate | periplasm | 3.1.3.6 | cpdB [b4213] | -
23PDE7pp: 2',3'-cyclic-nucleotide phosphodiesterase (AMP) (periplasm) | 2',3'-Cyclic AMP + H2O -> 3'-AMP + H+ | periplasm | 3.1.4.16 | cpdB [b4213] | -
3NTD7pp: 3'-nucleotidase (AMP) (periplasm) | 3'-AMP + H2O -> Adenosine + Phosphate | periplasm | 3.1.3.6 | cpdB [b4213] | -
23PDE9pp: 2',3'-cyclic-nucleotide phosphodiesterase (GMP) (periplasm) | 2',3'-Cyclic GMP + H2O -> 3'-GMP + H+ | periplasm | 3.1.4.16 | cpdB [b4213] | -
3NTD9pp: 3'-nucleotidase (GMP) (periplasm) | 3'-GMP + H2O -> Guanosine + Phosphate | periplasm | 3.1.3.6 | cpdB [b4213] | -
ADK1: Adenylate kinase | AMP + ATP <-> 2 ADP | cytosol | 2.7.4.3 | adk [b0474] | -
ADK3: Adentylate kinase (GTP) | AMP + GTP <-> ADP + GDP | cytosol | 2.7.4.10, 2.7.4.4 | adk [b0474] | -
ADNCYC: Adenylate cyclase | ATP -> CAMP + Diphosphate | cytosol | 4.6.1.1 | cyaA [b3806] | -
PDE1: 3',5'-cyclic-nucleotide phosphodiesterase | CAMP + H2O -> AMP + H+ | cytosol | 3.1.4.17, 3.1.4.53 | dosP [b1489] | -
ADPRDP: ADPribose diphosphatase | ADPribose + H2O -> AMP + 2 H+ + Alpha-D-Ribose 5-phosphate | cytosol | 3.6.1.13 | nudE [b3397] or nudF [b3034] | -
AMPN: AMP nucleosidase | AMP + H2O -> Adenine + Alpha-D-Ribose 5-phosphate | cytosol | 3.2.2.4 | amn [b1982] | -
ADD: Adenine deaminase | Adenine + H+ + H2O -> Hypoxanthine + Ammonium | cytosol | 3.5.4.2 | adeD [b3665] | -
HXAND: Hypoxanthine dehydrogenase | H2O + Hypoxanthine + NAD+ -> H+ + NADH + Xanthine | cytosol | 1.17.1.4 | xdhA [b2866] and xdhB [b2867] and xdhC [b2868] | -
PUNP7: Purine-nucleoside phosphorylase (Xanthosine) | Phosphate + Xanthosine <-> Alpha-D-Ribose 1-phosphate + Xanthine | cytosol | 2.4.2.-, 2.4.2.1 | xapA [b2407] | -
PUNP1: Purine-nucleoside phosphorylase (Adenosine) | Adenosine + Phosphate <-> Adenine + Alpha-D-Ribose 1-phosphate | cytosol | 2.4.2.1 | deoD [b4384] | -
ADPT: Adenine phosphoribosyltransferase | Adenine + 5-Phospho-alpha-D-ribose 1-diphosphate -> AMP + Diphosphate | cytosol | 2.4.2.7, 2.4.2.8 | apt [b0469] | -
PUNP2: Purine-nucleoside phosphorylase (Deoxyadenosine) | Deoxyadenosine + Phosphate <-> 2-Deoxy-D-ribose 1-phosphate + Adenine | cytosol | 2.4.2.1 | deoD [b4384] | -
DURIPP: Deoxyuridine phosphorylase | Deoxyuridine + Phosphate <-> 2-Deoxy-D-ribose 1-phosphate + Uracil | cytosol | 2.4.2.1, 2.4.2.2, 2.4.2.3 | deoA [b4382] or deoD [b4384] | -
PUNP4: Purine-nucleoside phosphorylase (Deoxyguanosine) | Deoxyguanosine + Phosphate <-> 2-Deoxy-D-ribose 1-phosphate + Guanine | cytosol | 2.4.2.1, 2.4.2.4 | xapA [b2407] or deoD [b4384] | -
PUNP6: Purine-nucleoside phosphorylase (Deoxyinosine) | Deoxyinosine + Phosphate <-> 2-Deoxy-D-ribose 1-phosphate + Hypoxanthine | cytosol | 2.4.2.1, 2.4.2.4 | xapA [b2407] or deoD [b4384] | -
TMDPP: Thymidine phosphorylase | Phosphate + Thymidine <-> 2-Deoxy-D-ribose 1-phosphate + Thymine | cytosol | 2.4.2.2, 2.4.2.4 | deoA [b4382] | -
HXPRT: Hypoxanthine phosphoribosyltransferase (Hypoxanthine) | Hypoxanthine + 5-Phospho-alpha-D-ribose 1-diphosphate -> IMP + Diphosphate | cytosol | 2.4.2.8 | gpt [b0238] or hpt [b0125] | -
NTD11: 5'-nucleotidase (IMP) | H2O + IMP -> Inosine + Phosphate | cytosol | 3.1.3.5, 3.1.3.99 | umpG [b2744] | -
INSH: Inosine hydrolase | H2O + Inosine -> Hypoxanthine + D-Ribose | cytosol | 3.2.2.1, 3.2.2.2, 3.2.2.8 | rihC [b0030] | -
PUNP5: Purine-nucleoside phosphorylase (Inosine) | Inosine + Phosphate <-> Hypoxanthine + Alpha-D-Ribose 1-phosphate | cytosol | 2.4.2.1, 2.4.2.15 | xapA [b2407] or deoD [b4384] | -
PUNP3: Purine-nucleoside phosphorylase (Guanosine) | Guanosine + Phosphate <-> Guanine + Alpha-D-Ribose 1-phosphate | cytosol | 2.4.2.1, 2.4.2.15 | xapA [b2407] or deoD [b4384] | -
GUAD: Guanine deaminase | Guanine + H+ + H2O -> Ammonium + Xanthine | cytosol | 3.5.4.3 | guaD [b2883] | -
XAND: Xanthine dehydrogenase | H2O + NAD+ + Xanthine -> H+ + NADH + Urate | cytosol | 1.17.1.4 | xdhA [b2866] and xdhB [b2867] and xdhC [b2868] | -
XPPT: Xanthine phosphoribosyltransferase | 5-Phospho-alpha-D-ribose 1-diphosphate + Xanthine -> Diphosphate + Xanthosine 5'-phosphate | cytosol | 2.4.2.22, 2.4.2.8 | gpt [b0238] | -
NTD10: 5'-nucleotidase (XMP) | H2O + Xanthosine 5'-phosphate -> Phosphate + Xanthosine | cytosol | 3.1.3.5 | umpG [b2744] | -
XTSNH: Xanthosine hydrolase | H2O + Xanthosine -> D-Ribose + Xanthine | cytosol | 3.2.2.1 | rihC [b0030] | -
GUAPRT: Guanine phosphoribosyltransferase | Guanine + 5-Phospho-alpha-D-ribose 1-diphosphate -> GMP + Diphosphate | cytosol | 2.4.2.22, 2.4.2.7, 2.4.2.8 | gpt [b0238] or hpt [b0125] | -
GK1: Guanylate kinase (GMP:ATP) | ATP + GMP <-> ADP + GDP | cytosol | 2.7.4.8 | gmk [b3648] | -
NTD9: 5'-nucleotidase (GMP) | GMP + H2O -> Guanosine + Phosphate | cytosol | 3.1.3.5 | umpG [b2744] | -
GSNK: Guanosine kinase | ATP + Guanosine -> ADP + GMP + H+ | cytosol | 2.7.1.73 | gsk [b0477] | -
PYNP2r: Pyrimidine-nucleoside phosphorylase (uracil) | Phosphate + Uridine <-> Alpha-D-Ribose 1-phosphate + Uracil | cytosol | 2.4.2.2, 2.4.2.3 | udp [b3831] | -
DURADx: Dihydrouracil dehydrogenase (NAD) | 5,6-dihydrouracil + NAD+ <-> H+ + NADH + Uracil | cytosol | 1.3.1.1 | preA [b2147] and preT [b2146] | -
PYROX: Pyrimidine oxygenase | H+ + NADH + O2 + Uracil -> NAD+ + Ureidoacrylate peracid | cytosol | - | rutA [b1012] and rutF [b1007] | -
URACPAH: Peroxyureidoacrylate hydrolase | H2O + Ureidoacrylate peracid -> Carbamate + H+ + Peroxyaminoacrylate | cytosol | 3.5.1.110 | rutB [b1011] | -
CBMD: Carbamate deaminase | Carbamate + 2 H+ -> CO2 + Ammonium | cytosol | 3.5.1.110, 4.2.1.104 | none (spontaneous) | -
POAACR: Peroxyaminoacrylate reductase | NADH + Peroxyaminoacrylate -> 3-Aminoacrylate + H2O + NAD+ | cytosol | - | rutC [b1010] | -
3AMACHYD: 3-aminoacrylate hydrolase | 3-Aminoacrylate + H+ + H2O -> Malonate semialdehyde + Ammonium | cytosol | 3.5.1.- | rutD [b1009] | -
MSAR: Malonic semialdehyde reductase | H+ + Malonate semialdehyde + NADPH -> 3-Hydroxypropanoate + NADP+ | cytosol | 1.1.1.-, 1.1.1.298 | rutE [b1008] or ydfG [b1539] | -
UPPRT: Uracil phosphoribosyltransferase | 5-Phospho-alpha-D-ribose 1-diphosphate + Uracil -> Diphosphate + UMP | cytosol | 2.4.2.9 | upp [b2498] | -
NTD2: 5'-nucleotidase (UMP) | H2O + UMP -> Phosphate + Uridine | cytosol | 3.1.3.5 | umpG [b2744] or yjjG [b4374] | -
URIK2: Uridine kinase (GTP:Uridine) | GTP + Uridine -> GDP + H+ + UMP | cytosol | 2.7.1.48 | udk [b2066] | -
UMPK: UMP kinase | ATP + UMP <-> ADP + UDP | cytosol | 2.7.4.14, 2.7.4.22, 2.7.4.4 | cmk [b0910] or pyrH [b0171] | -
INSK: Insosine kinase | ATP + Inosine -> ADP + H+ + IMP | cytosol | 2.7.1.73 | gsk [b0477] | -
AP4AS: Ap4A synthetase | 2 ATP + H+ -> P1,P4-Bis(5'-adenosyl) tetraphosphate + Diphosphate | cytosol | 2.7.7 | lysU [b4129] | -
AP4AH: Ap4A hydrolase | P1,P4-Bis(5'-adenosyl) tetraphosphate + H2O -> 2 ADP + 2 H+ | cytosol | 3.6.1.41 | apaH [b0049] | -
AP5AH: Ap5A hydrolase | P1,P5-Bis(5'-adenosyl) pentaphosphate + H2O -> ADP + ATP + 2 H+ | cytosol | 3.6.1.61 | apaH [b0049] | -
ATPHs: ATP amine hydrolysis (spontaneous) | ATP + H+ + H2O -> ITP + Ammonium | cytosol | 3.5.4.17, 3.5.4.18 | none (spontaneous) | -
ADK4: Adentylate kinase (ITP) | AMP + ITP <-> ADP + IDP | cytosol | - | adk [b0474] | -
NTP10: Nucleoside-triphosphatase (ITP) | H2O + ITP -> H+ + IDP + Phosphate | cytosol | 3.6.1, 3.6.1.5 | rsgA [b4161] or yjjX [b4394] | -
NTPP9: Nucleoside triphosphate pyrophosphorylase (itp) | H2O + ITP -> H+ + IMP + Diphosphate | cytosol | 3.6.1.-, 3.6.1.8, 3.6.1.9 | rdgB [b2954] | -
CMPN: CMP nucleosidase | CMP + H2O -> Cytosine + Alpha-D-Ribose 5-phosphate | cytosol | 3.2.2.10 | - | -
CSND: Cytosine deaminase | Cytosine + H+ + H2O -> Ammonium + Uracil | cytosol | 3.5.4.1 | codA [b0337] | -
CYTK1: Cytidylate kinase (CMP) | ATP + CMP <-> ADP + CDP | cytosol | 2.7.4.14, 2.7.4.25 | cmk [b0910] | -
NDPK3: Nucleoside-diphosphate kinase (ATP:CDP) | ATP + CDP <-> ADP + CTP | cytosol | 2.7.4.6 | ndk [b2518] or adk [b0474] | -
NTP5: Nucleoside-triphosphatase (CTP) | CTP + H2O -> CDP + H+ + Phosphate | cytosol | 3.6.1.15, 3.6.1.5 | rsgA [b4161] | -
RNDR3: Ribonucleoside-diphosphate reductase (CDP) | CDP + Reduced thioredoxin -> DCDP + H2O + Oxidized thioredoxin | cytosol | 1.17.4.1 | ((nrdA [b2234] and nrdB [b2235]) and trxA [b3781]) or ((nrdA [b2234] and nrdB [b2235]) and trxC [b2582]) | -
CYTK2: Cytidylate kinase (dCMP) | ATP + DCMP <-> ADP + DCDP | cytosol | 2.7.4.13, 2.7.4.14, 2.7.4.25 | cmk [b0910] | -
NDPK7: Nucleoside-diphosphate kinase (ATP:dCDP) | ATP + DCDP <-> ADP + DCTP | cytosol | 2.7.4.6 | adk [b0474] or ndk [b2518] | -
DCTPD: DCTP deaminase | DCTP + H+ + H2O -> DUTP + Ammonium | cytosol | 3.5.4.13 | dcd [b2065] | -
DUTPDP: DUTP diphosphatase | DUTP + H2O -> DUMP + H+ + Diphosphate | cytosol | 3.6.1.-, 3.6.1.23, 3.6.1.9 | dut [b3640] or nudI [b2251] | -
NTD1: 5'-nucleotidase (dUMP) | DUMP + H2O -> Deoxyuridine + Phosphate | cytosol | 3.1.3.5, 3.1.3.89 | yfbR [b2291] or umpG [b2744] or yjjG [b4374] | -
DURIK1: Deoxyuridine kinase (ATP:Deoxyuridine) | ATP + Deoxyuridine -> ADP + DUMP + H+ | cytosol | 2.7.1.145, 2.7.1.21 | tdk [b1238] | -
TMDS: Thymidylate synthase | DUMP + 5,10-Methylenetetrahydrofolate -> 7,8-Dihydrofolate + DTMP | cytosol | 2.1.1.45 | thyA [b2827] | -
DTMPK: DTMP kinase | ATP + DTMP <-> ADP + DTDP | cytosol | 2.7.4.12, 2.7.4.13, 2.7.4.9 | tmk [b1098] | -
NDPK4: Nucleoside-diphosphate kinase (ATP:dTDP) | ATP + DTDP <-> ADP + DTTP | cytosol | 2.7.4.6 | adk [b0474] or ndk [b2518] | -
NTPP7: Nucleoside triphosphate pyrophosphorylase (dttp) | DTTP + H2O -> DTMP + H+ + Diphosphate | cytosol | 3.6.1.19, 3.6.1.9 | mazG [b2781] or nudI [b2251] | -
NTD5: 5'-nucleotidase (dTMP) | DTMP + H2O -> Phosphate + Thymidine | cytosol | 3.1.3.35, 3.1.3.5, 3.1.3.89 | yfbR [b2291] or umpG [b2744] or yjjG [b4374] | -
TMDK1: Thymidine kinase (ATP:thymidine) | ATP + Thymidine -> ADP + DTMP + H+ | cytosol | 2.7.1.145, 2.7.1.21 | tdk [b1238] | -
NDPK6: Nucleoside-diphosphate kinase (ATP:dUDP) | ATP + DUDP <-> ADP + DUTP | cytosol | 2.7.4.6 | ndk [b2518] or adk [b0474] | -
NTPP3: Nucleoside triphosphate pyrophosphorylase (dctp) | DCTP + H2O -> DCMP + H+ + Diphosphate | cytosol | 3.6.1.12, 3.6.1.65, 3.6.1.9 | mazG [b2781] or nudI [b2251] or nudG [b1759] | -
NTD3: 5'-nucleotidase (dCMP) | DCMP + H2O -> Deoxycytidine + Phosphate | cytosol | 3.1.3.5, 3.1.3.89 | umpG [b2744] or yfbR [b2291] | -
DCYTD: Deoxycytidine deaminase | Deoxycytidine + H+ + H2O -> Deoxyuridine + Ammonium | cytosol | 3.5.4.5 | cdd [b2143] | -
RNDR3b: Ribonucleoside-diphosphate reductase (CDP) (glutaredoxin) | CDP + Glutaredoxin (reduced) -> DCDP + Glutaredoxin (oxidized) + H2O | cytosol | - | (grxA [b0849] and (nrdE [b2675] and nrdF [b2676])) or (grxC [b3610] and (nrdE [b2675] and nrdF [b2676])) or (grxD [b1654] and (nrdE [b2675] and nrdF [b2676])) or (grxB [b1064] and (nrdE [b2675] and nrdF [b2676])) | -
NTPP4: Nucleoside triphosphate pyrophosphorylase (ctp) | CTP + H2O -> CMP + H+ + Diphosphate | cytosol | 3.6.1.65, 3.6.1.8, 3.6.1.9 | nudG [b1759] or mazG [b2781] | -
RNTR3c2: Ribonucleoside-triphosphate reductase (CTP) (flavodoxin) | CTP + 2 Flavodoxin reduced + 2 H+ -> DCTP + 2 Flavodoxin semi oxidized + H2O | cytosol | - | (fldA [b0684] and fpr [b3924] and nrdD [b4238] and nrdG [b4237]) or (fldB [b2895] and fpr [b3924] and nrdD [b4238] and nrdG [b4237]) or (fldA [b0684] and nrdD [b4238]) or (fldB [b2895] and nrdD [b4238]) | -
GP4GH: Gp4G hydrolase | P1,P4-Bis(5'-guanosyl) tetraphosphate + H2O -> 2 GDP + 2 H+ | cytosol | - | apaH [b0049] | -
GTPHs: GTP amine hydrolysis (spontaneous) | GTP + H+ + H2O -> Ammonium + XTP | cytosol | - | none (spontaneous) | -
NTP12: Nucleoside-triphosphatase (XTP) | H2O + XTP -> H+ + Phosphate + XDP | cytosol | 3.6.1 | yjjX [b4394] | -
NTPP11: Nucleoside triphosphate pyrophosphorylase (xtp) | H2O + XTP -> H+ + Diphosphate + Xanthosine 5'-phosphate | cytosol | 3.6.1.-, 3.6.1.66 | rdgB [b2954] | -
GUACYC: Guanylate cyclase | GTP -> 3',5'-Cyclic GMP + Diphosphate | cytosol | 4.6.1.1, 4.6.1.2 | - | -
PDE4: 3',5'-cyclic-nucleotide phosphodiesterase | 3',5'-Cyclic GMP + H2O -> GMP + H+ | cytosol | 3.1.4.17, 3.1.4.35 | dosP [b1489] | -
NDPK1: Nucleoside-diphosphate kinase (ATP:GDP) | ATP + GDP <-> ADP + GTP | cytosol | 2.7.4.6 | adk [b0474] or ndk [b2518] | -
NDPK2: Nucleoside-diphosphate kinase (ATP:UDP) | ATP + UDP <-> ADP + UTP | cytosol | 2.7.4.6 | adk [b0474] or ndk [b2518] | -
NTPP8: Nucleoside triphosphate pyrophosphorylase (utp) | H2O + UTP -> H+ + Diphosphate + UMP | cytosol | 3.6.1.8, 3.6.1.9 | mazG [b2781] | -
RNTR4c2: Ribonucleoside-triphosphate reductase (UTP) (flavodoxin) | 2 Flavodoxin reduced + 2 H+ + UTP -> DUTP + 2 Flavodoxin semi oxidized + H2O | cytosol | - | (fldA [b0684] and fpr [b3924] and nrdD [b4238] and nrdG [b4237]) or (fldB [b2895] and fpr [b3924] and nrdD [b4238] and nrdG [b4237]) or (fldA [b0684] and nrdD [b4238]) or (fldB [b2895] and nrdD [b4238]) | -
NNATr: Nicotinate-nucleotide adenylyltransferase | ATP + H+ + Nicotinate D-ribonucleotide <-> Deamino-NAD+ + Diphosphate | cytosol | 2.7.7.1, 2.7.7.18 | nadD [b0639] | -
NTD10pp: 5'-nucleotidase (XMP) | H2O + Xanthosine 5'-phosphate -> Phosphate + Xanthosine | periplasm | 3.1.3.5 | ushA [b0480] or aphA [b4055] | -
NTD11pp: 5'-nucleotidase (IMP) | H2O + IMP -> Inosine + Phosphate | periplasm | 3.1.3.5, 3.1.3.99 | ushA [b0480] or aphA [b4055] | -
NTD12pp: 5'-nucleotidase (dIMP) (periplasm) | DIMP + H2O -> Deoxyinosine + Phosphate | periplasm | - | ushA [b0480] or aphA [b4055] | -
NTD1pp: 5'-nucleotidase (dUMP) | DUMP + H2O -> Deoxyuridine + Phosphate | periplasm | 3.1.3.5, 3.1.3.89 | ushA [b0480] or aphA [b4055] | -
NTD2pp: 5'-nucleotidase (UMP) | H2O + UMP -> Phosphate + Uridine | periplasm | 3.1.3.5 | ushA [b0480] or aphA [b4055] | -
NTD3pp: 5'-nucleotidase (dCMP) | DCMP + H2O -> Deoxycytidine + Phosphate | periplasm | 3.1.3.5, 3.1.3.89 | ushA [b0480] or aphA [b4055] | -
NTD4: 5'-nucleotidase (CMP) | CMP + H2O -> Cytidine + Phosphate | cytosol | 3.1.3.5, 3.1.3.91 | umpG [b2744] | -
CYTD: Cytidine deaminase | Cytidine + H+ + H2O -> Ammonium + Uridine | cytosol | 3.5.4.5 | cdd [b2143] | -
CYTDK2: Cytidine kinase (GTP) | Cytidine + GTP -> CMP + GDP + H+ | cytosol | 2.7.1.213, 2.7.1.48 | udk [b2066] | -
NTD4pp: 5'-nucleotidase (CMP) | CMP + H2O -> Cytidine + Phosphate | periplasm | 3.1.3.5, 3.1.3.91 | ushA [b0480] or aphA [b4055] | -
NTD5pp: 5'-nucleotidase (dTMP) | DTMP + H2O -> Phosphate + Thymidine | periplasm | 3.1.3.35, 3.1.3.5, 3.1.3.89 | ushA [b0480] or aphA [b4055] | -
NTD6pp: 5'-nucleotidase (dAMP) | DAMP + H2O -> Deoxyadenosine + Phosphate | periplasm | 3.1.3.5, 3.1.3.89 | ushA [b0480] or aphA [b4055] | -
NTD7: 5'-nucleotidase (AMP) | AMP + H2O -> Adenosine + Phosphate | cytosol | 3.1.3.5 | umpG [b2744] | -
ADA: Adenosine deaminase | Adenosine + H+ + H2O -> Inosine + Ammonium | cytosol | 3.5.4.4 | add [b1623] | -
ADNK1: Adenosine kinase | Adenosine + ATP -> ADP + AMP + H+ | cytosol | 2.7.1.20, 2.7.1.74 | adk [b0474] | -
NTD7pp: 5'-nucleotidase (AMP) | AMP + H2O -> Adenosine + Phosphate | periplasm | 3.1.3.5 | ushA [b0480] or aphA [b4055] | -
NTD8pp: 5'-nucleotidase (dGMP) | DGMP + H2O -> Deoxyguanosine + Phosphate | periplasm | 3.1.3.5, 3.1.3.89 | ushA [b0480] or aphA [b4055] | -
NTD9pp: 5'-nucleotidase (GMP) | GMP + H2O -> Guanosine + Phosphate | periplasm | 3.1.3.5 | ushA [b0480] or aphA [b4055] | -
NTP1: Nucleoside-triphosphatase (ATP) | ATP + H2O -> ADP + H+ + Phosphate | cytosol | 3.6.1.15, 3.6.1.3, 3.6.1.5 | hscC [b0650] or rsgA [b4161] | -
NTP3: Nucleoside-triphosphatase (GTP) | GTP + H2O -> GDP + H+ + Phosphate | cytosol | 3.6.1.15, 3.6.1.5, 3.6.5.1 | rsgA [b4161] | -
NTP3pp: Nucleoside-triphosphatase (GTP) (periplasm) | GTP + H2O -> GDP + H+ + Phosphate | periplasm | 3.6.1.15, 3.6.1.5, 3.6.5.1 | appA [b0980] | -
NTPP2: Nucleoside triphosphate pyrophosphorylase (gtp) | GTP + H2O -> GMP + H+ + Diphosphate | cytosol | 3.6.1.-, 3.6.1.8, 3.6.1.9 | mutT [b0099] or mazG [b2781] | -
NTPP6: Nucleoside triphosphate pyrophosphorylase (atp) | ATP + H2O -> AMP + H+ + Diphosphate | cytosol | 3.6.1.8, 3.6.1.9 | mazG [b2781] | -
NTPTP2: Nucleoside triphosphate tripolyhydrolase | GTP + H2O -> Guanosine + Inorganic triphosphate | cytosol | - | dgt [b0160] | -
RNDR1: Ribonucleoside-diphosphate reductase (ADP) | ADP + Reduced thioredoxin -> DADP + H2O + Oxidized thioredoxin | cytosol | 1.17.4.1 | ((nrdA [b2234] and nrdB [b2235]) and trxC [b2582]) or ((nrdA [b2234] and nrdB [b2235]) and trxA [b3781]) | -
DADK: Deoxyadenylate kinase | ATP + DAMP <-> ADP + DADP | cytosol | 2.7.4.11, 2.7.4.13, 2.7.4.3 | adk [b0474] | -
NDPK8: Nucleoside-diphosphate kinase (ATP:dADP) | ATP + DADP <-> ADP + DATP | cytosol | 2.7.4.6 | adk [b0474] or ndk [b2518] | -
DATPHs: DATP amine hydrolysis (spontaneous) | DATP + H+ + H2O -> DITP + Ammonium | cytosol | - | none (spontaneous) | -
NTP11: Nucleoside-triphosphatase (dITP) | DITP + H2O -> DIDP + H+ + Phosphate | cytosol | - | yjjX [b4394] | -
NTPP10: Nucleoside triphosphate pyrophosphorylase (ditp) | DITP + H2O -> DIMP + H+ + Diphosphate | cytosol | 3.6.1.-, 3.6.1.66 | rdgB [b2954] | -
NTD12: 5'-nucleotidase (dIMP) | DIMP + H2O -> Deoxyinosine + Phosphate | cytosol | - | yfbR [b2291] or umpG [b2744] | -
NTPP5: Nucleoside triphosphate pyrophosphorylase (datp) | DATP + H2O -> DAMP + H+ + Diphosphate | cytosol | 3.6.1.19, 3.6.1.9 | mazG [b2781] or nudB [b1865] | -
NTD6: 5'-nucleotidase (dAMP) | DAMP + H2O -> Deoxyadenosine + Phosphate | cytosol | 3.1.3.5, 3.1.3.89 | yfbR [b2291] or umpG [b2744] | -
DADA: Deoxyadenosine deaminase | Deoxyadenosine + H+ + H2O -> Deoxyinosine + Ammonium | cytosol | 3.5.4.4 | add [b1623] | -
RNDR1b: Ribonucleoside-diphosphate reductase (ADP) (glutaredoxin) | ADP + Glutaredoxin (reduced) -> DADP + Glutaredoxin (oxidized) + H2O | cytosol | - | (grxB [b1064] and (nrdE [b2675] and nrdF [b2676])) or (grxC [b3610] and (nrdE [b2675] and nrdF [b2676])) or (grxD [b1654] and (nrdE [b2675] and nrdF [b2676])) or (grxA [b0849] and (nrdE [b2675] and nrdF [b2676])) | -
RNDR2: Ribonucleoside-diphosphate reductase (GDP) | GDP + Reduced thioredoxin -> DGDP + H2O + Oxidized thioredoxin | cytosol | 1.17.4.1 | ((nrdA [b2234] and nrdB [b2235]) and trxA [b3781]) or ((nrdA [b2234] and nrdB [b2235]) and trxC [b2582]) | -
DGK1: Deoxyguanylate kinase (dGMP:ATP) | ATP + DGMP <-> ADP + DGDP | cytosol | 2.7.4.12, 2.7.4.13, 2.7.4.8 | gmk [b3648] | -
NDPK5: Nucleoside-diphosphate kinase (ATP:dGDP) | ATP + DGDP <-> ADP + DGTP | cytosol | 2.7.4.6 | adk [b0474] or ndk [b2518] | -
NTPP1: Nucleoside triphosphate pyrophosphorylase (dgtp) | DGTP + H2O -> DGMP + H+ + Diphosphate | cytosol | 3.6.1.-, 3.6.1.19, 3.6.1.9 | mutT [b0099] or mazG [b2781] | -
NTD8: 5'-nucleotidase (dGMP) | DGMP + H2O -> Deoxyguanosine + Phosphate | cytosol | 3.1.3.5, 3.1.3.89 | yfbR [b2291] or umpG [b2744] | -
NTPTP1: Nucleoside triphosphate tripolyhydrolase | DGTP + H2O -> Deoxyguanosine + Inorganic triphosphate | cytosol | 3.1.5.1 | dgt [b0160] | -
RNDR2b: Ribonucleoside-diphosphate reductase (GDP) (glutaredoxin) | GDP + Glutaredoxin (reduced) -> DGDP + Glutaredoxin (oxidized) + H2O | cytosol | - | (grxA [b0849] and (nrdE [b2675] and nrdF [b2676])) or (grxC [b3610] and (nrdE [b2675] and nrdF [b2676])) or (grxB [b1064] and (nrdE [b2675] and nrdF [b2676])) or (grxD [b1654] and (nrdE [b2675] and nrdF [b2676])) | -
RNDR4: Ribonucleoside-diphosphate reductase (UDP) | Reduced thioredoxin + UDP -> DUDP + H2O + Oxidized thioredoxin | cytosol | 1.17.4.1 | ((nrdA [b2234] and nrdB [b2235]) and trxA [b3781]) or ((nrdA [b2234] and nrdB [b2235]) and trxC [b2582]) | -
RNDR4b: Ribonucleoside-diphosphate reductase (UDP) (glutaredoxin) | Glutaredoxin (reduced) + UDP -> DUDP + Glutaredoxin (oxidized) + H2O | cytosol | - | (grxA [b0849] and (nrdE [b2675] and nrdF [b2676])) or (grxB [b1064] and (nrdE [b2675] and nrdF [b2676])) or (grxC [b3610] and (nrdE [b2675] and nrdF [b2676])) or (grxD [b1654] and (nrdE [b2675] and nrdF [b2676])) | -
RNTR1c2: Ribonucleoside-triphosphate reductase (ATP) (flavodoxin) | ATP + 2 Flavodoxin reduced + 2 H+ -> DATP + 2 Flavodoxin semi oxidized + H2O | cytosol | - | (fldA [b0684] and fpr [b3924] and nrdD [b4238] and nrdG [b4237]) or (fldB [b2895] and fpr [b3924] and nrdD [b4238] and nrdG [b4237]) or (fldA [b0684] and nrdD [b4238]) or (fldB [b2895] and nrdD [b4238]) | -
RNTR2c2: Ribonucleoside-triphosphate reductase (GTP) (flavodoxin) | 2 Flavodoxin reduced + GTP + 2 H+ -> DGTP + 2 Flavodoxin semi oxidized + H2O | cytosol | - | (fldA [b0684] and fpr [b3924] and nrdD [b4238] and nrdG [b4237]) or (fldB [b2895] and fpr [b3924] and nrdD [b4238] and nrdG [b4237]) or (fldA [b0684] and nrdD [b4238]) or (fldB [b2895] and nrdD [b4238]) | -

Genes: cpdB, rutD, add, adeD, adk, cyaA, nudE, nudF, apt, amn, apaH, lysU, codA, cdd, udk, cmk, dcd, gmk, tmk, preA, preT, tdk, deoA, deoD, dut, nudI, gsk, guaD, gpt, hpt, xdhA, xdhB, xdhC, rihC, rutE, ydfG, ndk, nadD, yfbR, umpG, yjjG, ushA, aphA, hscC, rsgA, yjjX, appA, mutT, mazG, rdgB, nudG, nudB, dgt, dosP, rutC, xapA, udp, rutA, rutF, nrdA, nrdB, trxC, trxA, grxB, nrdE, nrdF, grxC, grxD, grxA, fldA, fpr, nrdD, nrdG, fldB, thyA, pyrH, upp, rutB